Drug metabolism in Cutibacterium acnes HL043PA2
Subsystem of AGORA2 Cutibacterium acnes HL043PA2, a genome-scale metabolic model of Cutibacterium acnes HL043PA2, version 2.01. It holds 171 reactions and 2 genes.

1. 1-hydroxy S-ibuprofen beta-glucuronidase (1HIBUP_S_GLCAASE)
   1-hydroxy S-ibuprofen-glucuronide + H2O -> 1-hydroxy S-ibuprofen + D-glucuronate + H+  (cytosol)
   Genes: 765073.3.1218_56.peg

2. 1-OH-midazolam-glucuronide beta-glucuronidase (1HMDGLUC_GLCAASE)
   1-OH-midazolam-glucuronide + H2O -> 1-OH-midazolam + D-glucuronate  (cytosol)
   Genes: 765073.3.1218_56.peg

3. 2-hydroxy-atorvastatin-acyl-glucuronide beta-glucuronidase (2HATVACIDGLUC_GLCAASE)
   2-hydroxy-atorvastatin-acyl-glucuronide + H2O -> 2-hydroxy-atorvastatin-acid / ortho-hydroxy-atorvastatin acid + D-glucuronate + H+  (cytosol)
   Genes: 765073.3.1218_56.peg

4. 2-hydroxy-atorvastatin-lactone-glucuronide beta-glucuronidase (2HATVLACGLUC_GLCAASE)
   2-hydroxy-atorvastatin-lactone-glucuronide + H2O -> 2-hydroxy-atorvastatin-lactone / ortho-hydroxy-atorvastatin lactone + D-glucuronate  (cytosol)
   Genes: 765073.3.1218_56.peg

5. 2-hydroxy-S-ibuprofen beta-glucuronidase (2HIBUP_S_GLCAASE)
   2-hydroxy S-ibuprofen-glucuronide + H2O -> 2-hydroxy-S-ibuprofen + D-glucuronate + H+  (cytosol)
   Genes: 765073.3.1218_56.peg

6. 2-Hydroxy Carbamazepine Glucuronide beta-glucuronidase (2OH_CBZ_GLC_GLCAASE)
   2-Hydroxy Carbamazepine Glucuronide + H2O -> 2-Hydroxycarbamazepine + D-glucuronate  (cytosol)
   Genes: 765073.3.1218_56.peg

7. 2-Hydroxymetronidazole Glucuronide beta-glucuronidase (2OH_MTZ_GLC_GLCAASE)
   2-Hydroxymetronidazole Glucuronide + H2O -> 2-Hydroxymetronidazole + D-glucuronate  (cytosol)
   Genes: 765073.3.1218_56.peg

8. 3-hydroxy S-ibuprofen beta-glucuronidase (3HIBUP_S_GLCAASE)
   3-hydroxy S-ibuprofen-glucuronide + H2O -> 3-hydroxy S-ibuprofen + D-glucuronate + H+  (cytosol)
   Genes: 765073.3.1218_56.peg

9. 3-Hydroxy Carbamazepine Glucuronide beta-glucuronidase (3OH_CBZ_GLC_GLCAASE)
   3-Hydroxy Carbamazepine Glucuronide + H2O -> 3-Hydroxycarbamazepine + D-glucuronate  (cytosol)
   Genes: 765073.3.1218_56.peg

10. 3-Hydroxydesloratadine Glucuronide beta-glucuronidase (3OH_DLOR_GLC_GLCAASE)
   3-Hydroxydesloratadine Glucuronide + H2O -> 3-Hydroxydesloratadine + D-glucuronate  (cytosol)
   Genes: 765073.3.1218_56.peg

11. 3-Hydroxy N-Desethylamiodarone Glucuronide (3-Hydroxy_MDEA_Glc) (M15) beta-glucuronidase (3OH_MDEA_GLC_GLCAASE)
   3-Hydroxy N-Desethylamiodarone Glucuronide (3-Hydroxy_MDEA_Glc) (M15) + H2O -> 3-Hydroxy N-Desethylamiodarone (3-Hydroxy_MDEA) (M8) + D-glucuronate  (cytosol)
   Genes: 765073.3.1218_56.peg

12. 3-Hydroxymorphinan O-Glucuronide beta-glucuronidase (3OH_MXN_GLC_GLCAASE)
   3-Hydroxymorphinan O-Glucuronide + H2O -> 3-Hydroxymorphinan + D-glucuronate  (cytosol)
   Genes: 765073.3.1218_56.peg

13. 4-Dehydroxytempol 1-O-Glucuronide beta-glucuronidase (4DH_TPNO_1GLC_GLCAASE)
   4-Dehydroxytempol 1-O-Glucuronide + H2O -> 4-Dehydroxytempol + D-glucuronate + H+  (cytosol)
   Genes: 765073.3.1218_56.peg

14. 4-OH-midazolam-glucuronide beta-glucuronidase (4HMDGLUC_GLCAASE)
   4-OH-midazolam-glucuronide + H2O -> 4-OH-midazolam + D-glucuronate  (cytosol)
   Genes: 765073.3.1218_56.peg

15. 4-Hydroxydiclofenac Glucuronide beta-glucuronidase (4OH_DCF_GLC_GLCAASE)
   4-Hydroxydiclofenac Glucuronide + H2O -> 4-Hydroxydiclofenac + D-glucuronate + H+  (cytosol)
   Genes: 765073.3.1218_56.peg

16. 4-Hydroxybenzyl Ketoprofen Glucuronide beta-glucuronidase (4OH_KP_GLC_GLCAASE)
   4-Hydroxybenzyl Ketoprofen Glucuronide + H2O -> 4-Hydroxybenzyl Ketoprofen + D-glucuronate + H+  (cytosol)
   Genes: 765073.3.1218_56.peg

17. 4-Hydroxy Levamisole Glucuronide beta-glucuronidase (4OH_LEVOLE_GLC_GLCAASE)
   4-Hydroxy Levamisole Glucuronide + H2O -> 4-Hydroxy Levamisole (M1) + D-glucuronate  (cytosol)
   Genes: 765073.3.1218_56.peg

18. 4-Hydroxymethamphetamine Glucuronide beta-glucuronidase (4OH_METH_GLC_GLCAASE)
   4-Hydroxymethamphetamine Glucuronide + H2O -> 4-Hydroxymethamphetamine + D-glucuronate + H+  (cytosol)
   Genes: 765073.3.1218_56.peg

19. 4-Hydroxypropranolol Glucuronide beta-glucuronidase (4OH_PROPL_GLC_GLCAASE)
   4-Hydroxypropranolol Glucuronide + H2O -> 4-Hydroxypropanolol + D-glucuronate  (cytosol)
   Genes: 765073.3.1218_56.peg

20. 4-Hydroxy Triazolam Glucuronide beta-glucuronidase (4OH_TRZ_GLC_GLCAASE)
   4-Hydroxy Triazolam Glucuronide + H2O -> 4-Hydroxytriazolam + D-glucuronate  (cytosol)
   Genes: 765073.3.1218_56.peg

21. 4-Hydroxyvoriconazole Glucuronide beta-glucuronidase (4OH_VCZ_GLC_GLCAASE)
   4-Hydroxyvoriconazole Glucuronide + H2O -> 4-Hydroxyvoriconazole + D-glucuronate + H+  (cytosol)
   Genes: 765073.3.1218_56.peg

22. 5-hydroxy-fluvastatin-glucuronide beta-glucuronidase (5OHFVSGLU_GLCAASE)
   5-hydroxy-fluvastatin-glucuronide + H2O -> 5-hydroxy-fluvastatin + D-glucuronate  (cytosol)
   Genes: 765073.3.1218_56.peg

23. 5-Hydroxy-Sulfapyridine-O-Glucuronide beta-glucuronidase (5OH_SULFP_GLC_GLCAASE)
   5-Hydroxy-Sulfapyridine-O-Glucuronide + H2O -> 5-Hydroxy-Sulfapyridine + D-glucuronate + H+  (cytosol)
   Genes: 765073.3.1218_56.peg

24. 6-beta-OH-gliclazide-glucuronide beta-glucuronidase (6BHGLZGLC_GLCAASE)
   6-beta-OH-gliclazide-glucuronide + H2O -> 6-beta-OH-gliclazide + D-glucuronate  (cytosol)
   Genes: 765073.3.1218_56.peg

25. 6-hydroxy-fluvastatin-glucuronide beta-glucuronidase (6OHFVSGLU_GLCAASE)
   6-hydroxy-fluvastatin-glucuronide + H2O -> 6-hydroxy-fluvastatin + D-glucuronate  (cytosol)
   Genes: 765073.3.1218_56.peg

26. 7-beta-OH-gliclazide beta-glucuronidase (7BHGLZ_GLCAASE)
   7-beta-OH-gliclazide-glucuronide + H2O -> 7-beta-OH-gliclazide + D-glucuronate  (cytosol)
   Genes: 765073.3.1218_56.peg

27. 7-hydroxy-Efavirenz Glucuronide beta-glucuronidase (7OH_EFV_GLC_GLCAASE)
   7-hydroxy-Efavirenz Glucuronide + H2O -> 7-hydroxy-Efavirenz + D-glucuronate + H+  (cytosol)
   Genes: 765073.3.1218_56.peg

28. 8 14-Dihydroxyefavirenz Glucuronide beta-glucuronidase (814DIOH_EFV_GLC_GLCAASE)
   8,14-Dihydroxyefavirenz Glucuronide + H2O -> 8,14-Dihydroxyefavirenz + D-glucuronate + H+  (cytosol)
   Genes: 765073.3.1218_56.peg

29. 8-hydroxy-Efavirenz Glucuronide beta-glucuronidase (8OH_EFV_GLC_GLCAASE)
   8-hydroxy-Efavirenz Glucuronide + H2O -> 8-hydroxy-Efavirenz + D-glucuronate + H+  (cytosol)
   Genes: 765073.3.1218_56.peg

30. Acetaminophen glucuronide beta-glucuronidase (ACMPGLU_GLCAASE)
   Acetaminophen glucuronide + H2O -> acetaminophen/ paracetamol + D-glucuronate  (cytosol)
   Genes: 765073.3.1218_56.peg

31. Acetaminophen Glucuronide beta-glucuronidase (ACMP_GLC_GLCAASE)
   Acetaminophen Glucuronide + H2O -> acetaminophen/ paracetamol + D-glucuronate  (cytosol)
   Genes: 765073.3.1218_56.peg

32. Acetyl 4-Aminobenzoylglycine Glucuronide beta-glucuronidase (AC_AMN_B_GLY_GLC_GLCAASE)
   Acetyl 4-Aminobenzoylglycine Glucuronide + H2O -> Acetyl 4-Aminobenzoylglycine + D-glucuronate  (cytosol)
   Genes: 765073.3.1218_56.peg

33. 4-Hydroxyalprazolam Glucuronide beta-glucuronidase (ALPZ_4OH_GLC_GLCAASE)
   4-Hydroxyalprazolam Glucuronide + H2O -> 4-Hydroxyalprazolam + D-glucuronate  (cytosol)
   Genes: 765073.3.1218_56.peg

34. Alpha-Hydroxyalprazolam Glucuronide beta-glucuronidase (ALPZ_AOH_GLC_GLCAASE)
   Alpha-Hydroxyalprazolam Glucuronide + H2O -> Alpha-Hydroxyalprazolam + D-glucuronate  (cytosol)
   Genes: 765073.3.1218_56.peg

35. Desmethylalfentanil Glucuronide (AM14 Glucuronide) beta-glucuronidase (AM14_GLC_GLCAASE)
   Desmethylalfentanil Glucuronide (AM14 Glucuronide) + H2O -> Desmethylalfentanil (AM14) + D-glucuronate + H+  (cytosol)
   Genes: 765073.3.1218_56.peg

36. AM1c-glucuronide (cyclosporine) beta-glucuronidase (AM1CGLC_GLCAASE)
   AM1c-glucuronide (cyclosporine) + H2O -> AM1c (cyclosporine) + D-glucuronate  (cytosol)
   Genes: 765073.3.1218_56.peg

37. N-(4-Hydroxyphenyl)Propanamide Glucuronide (AM5 Glucuronide) beta-glucuronidase (AM5_GLC_GLCAASE)
   N-(4-Hydroxyphenyl)Propanamide Glucuronide (AM5 Glucuronide) + H2O -> N-(4-Hydroxyphenyl)Propanamide (AM5) + D-glucuronate + H+  (cytosol)
   Genes: 765073.3.1218_56.peg

38. Desmethylnoralfentanil Glucuronide (AM6 Glucuronide) beta-glucuronidase (AM6_GLC_GLCAASE)
   Desmethylnoralfentanil Glucuronide (AM6 Glucuronide) + H2O -> Desmethylnoralfentanil (AM6) + D-glucuronate + H+  (cytosol)
   Genes: 765073.3.1218_56.peg

39. Carboxylamiodarone Glucuronide (M19) beta-glucuronidase (AMIO_C_GLC_GLCAASE)
   Carboxylamiodarone Glucuronide (M19) + H2O -> Carboxylamiodarone (M12) + D-glucuronate + H+  (cytosol)
   Genes: 765073.3.1218_56.peg

40. Amiodarone Glucuronide (M16) beta-glucuronidase (AMIO_GLC_GLCAASE)
   Amiodarone Glucuronide (M16) + H2O -> Amiodarone + D-glucuronate + H+  (cytosol)
   Genes: 765073.3.1218_56.peg

41. Amantadine M6 Glucuronide beta-glucuronidase (AMNTD_M6_GLC_GLCAASE)
   Amantadine M6 Glucuronide + H2O -> Oxidation Product Of M3 M6 + D-glucuronate  (cytosol)
   Genes: 765073.3.1218_56.peg

42. 4-Aminobenzoylglycine Glucuronide beta-glucuronidase (AMN_B_GLY_GLC_GLCAASE)
   4-Aminobenzoylglycine Glucuronide + H2O -> 4-Aminobenzoylglycine + D-glucuronate  (cytosol)
   Genes: 765073.3.1218_56.peg

43. atorvastatin-acyl-glucuronide / G2 beta-glucuronidase (ATVACYLGLUC_GLCAASE)
   atorvastatin-acyl-glucuronide / G2 -> atorvastatin-lactone + D-glucuronate  (cytosol)
   Genes: 765073.3.1218_56.peg

44. atorvastatin-ether-glucuronide -G1 beta-glucuronidase (ATVETHGLUC_GLCAASE)
   atorvastatin-ether-glucuronide -G1 + 2 H2O -> atorvastatin-acid + 2 D-glucuronate  (cytosol)
   Genes: 765073.3.1218_56.peg

45. atorvastatin-lactone-ether-glucuronide / G3 beta-glucuronidase (ATVLACGLUC_GLCAASE)
   atorvastatin-lactone-ether-glucuronide / G3 + H2O -> atorvastatin-lactone + D-glucuronate  (cytosol)
   Genes: 765073.3.1218_56.peg

46. Bis-(P-Hydroxy-Phenyl)-Pyridyl-2-Methane Glucuronide beta-glucuronidase (BHPM_GLC_GLCAASE)
   Bis-(P-Hydroxy-Phenyl)-Pyridyl-2-Methane Glucuronide + H2O -> (Bis-(P-Hydroxyphenyl)-Pyridyl-2-Methane + D-glucuronate + H+  (cytosol)
   Genes: 765073.3.1218_56.peg

47. BILR M10 beta-glucuronidase (BILR_M10_GLCAASE)
   BILR M10 + H2O -> BILR 355 + D-glucuronate + H+  (cytosol)
   Genes: 765073.3.1218_56.peg

48. BILR M12 beta-glucuronidase (BILR_M12_GLCAASE)
   BILR M12 + H2O -> BILR M7 + D-glucuronate + H+  (cytosol)
   Genes: 765073.3.1218_56.peg

49. BILR M15 beta-glucuronidase (BILR_M15_GLCAASE)
   BILR M15 + H2O -> BILR M14 + D-glucuronate + H+  (cytosol)
   Genes: 765073.3.1218_56.peg

50. BILR M16 beta-glucuronidase (BILR_M16_GLCAASE)
   BILR M16 + H2O -> BILR 355 + D-glucuronate + H+  (cytosol)
   Genes: 765073.3.1218_56.peg

51. Bosentan Glucuronide beta-glucuronidase (BSN_GLC_GLCAASE)
   Bosentan Glucuronide + H2O -> Bosentan + D-glucuronate + H+  (cytosol)
   Genes: 765073.3.1218_56.peg

52. Benzoic Acid Glucuronide beta-glucuronidase (BZ_GLC_GLCAASE)
   Benzoic Acid Glucuronide + H2O -> benzoate + D-glucuronate + H+  (cytosol)
   Genes: 765073.3.1218_56.peg

53. S-carboxy ibuprofen beta-glucuronidase (CARIBUP_S_GLCAASE)
   S-carboxy ibuprofen glucuronide + H2O -> S-carboxy ibuprofen + D-glucuronate + H+  (cytosol)
   Genes: 765073.3.1218_56.peg

54. Carbamazepine Glucuronide beta-glucuronidase (CBZ_GLC_GLCAASE)
   Carbamazepine Glucuronide + H2O -> Carbamazepine + D-glucuronate  (cytosol)
   Genes: 765073.3.1218_56.peg

55. CD6168 Glucuronide beta-glucuronidase (CD6168_GLC_GLCAASE)
   CD6168 Glucuronide + H2O -> CD6168 + D-glucuronate + 2 H+  (cytosol)
   Genes: 765073.3.1218_56.peg

56. Chloramphenicol 3-Glucuronide beta-glucuronidase (CHLPHNCL_GLC_GLCAASE)
   Chloramphenicol 3-Glucuronide + H2O -> Chloramphenicol + D-glucuronate  (cytosol)
   Genes: 765073.3.1218_56.peg

57. Carboxycelecoxib Glucuronide beta-glucuronidase (CLCXB_C_GLC_GLCAASE)
   Carboxycelecoxib Glucuronide + H2O -> Carboxycelecoxib + D-glucuronate + H+  (cytosol)
   Genes: 765073.3.1218_56.peg

58. Celecoxib Glucuronide beta-glucuronidase (CLCXB_GLC_GLCAASE)
   Celecoxib Glucuronide + H2O -> Celecoxib + D-glucuronate  (cytosol)
   Genes: 765073.3.1218_56.peg

59. Clopidogrel Acyl-Beta-D-Glucuronide beta-glucuronidase (CLOBI_GLC_GLCAASE)
   Clopidogrel Acyl-Beta-D-Glucuronide + H2O -> Clopidogrel Carboxylic Acid + D-glucuronate  (cytosol)
   Genes: 765073.3.1218_56.peg

60. cerivastatin-M1-glucuronide beta-glucuronidase (CVM1GLUC_GLCAASE)
   cerivastatin-M1-glucuronide + H2O -> cerivastatin-M1 + D-glucuronate  (cytosol)
   Genes: 765073.3.1218_56.peg

61. cerivastatin-M23-glucuronide beta-glucuronidase (CVM23GLUC_GLCAASE)
   cerivastatin-M23-glucuronide + H2O -> cerivastatin-M23 + D-glucuronate  (cytosol)
   Genes: 765073.3.1218_56.peg

62. Deaminated Amiodarone Glucuronide (M14) beta-glucuronidase (DAA_GLC_GLCAASE)
   Deaminated Amiodarone Glucuronide (M14) + H2O -> Deaminated Amiodarone (M5) + D-glucuronate  (cytosol)
   Genes: 765073.3.1218_56.peg

63. Diclofenac Acyl Glucuronide beta-glucuronidase (DCF_GLC_GLCAASE)
   Diclofenac Acyl Glucuronide + H2O -> Diclofenac + D-glucuronate + H+  (cytosol)
   Genes: 765073.3.1218_56.peg

64. Di-N-Desethylamiodarone Glucuronide Conjugate (DDEA_Glc) beta-glucuronidase (DDEA_GLC_GLCAASE)
   Di-N-Desethylamiodarone Glucuronide Conjugate (DDEA_Glc) + H2O -> Di-N-Desethylamiodarone (DDEA) + D-glucuronate  (cytosol)
   Genes: 765073.3.1218_56.peg

65. Desmethylastemozole Glucuronide beta-glucuronidase (DES_ASTZL_GLC_GLCAASE)
   Desmethylastemozole Glucuronide + H2O -> Desmethylastemizole + D-glucuronate  (cytosol)
   Genes: 765073.3.1218_56.peg

66. Cytidine Deaminase (Gemcitabine) (DFDCYTDD)
   Gemcitabine + H2O + H+ -> 2,2-Difluorodeoxyuridine + Ammonium  (cytosol)
   Genes: 765073.3.655.peg

67. Digoxin 16-Glucuronide beta-glucuronidase (DIGOXIN_GLC_GLCAASE)
   Digoxin 16-Glucuronide + H2O -> Digoxin + D-glucuronate + H+  (cytosol)
   Genes: 765073.3.1218_56.peg

68. Deleobuvir Glucuronide beta-glucuronidase (DLB_GLC_GLCAASE)
   Deleobuvir Glucuronide + H2O -> Deleobuvir + D-glucuronate + 2 H+  (cytosol)
   Genes: 765073.3.1218_56.peg

69. Donepezil Metabolite M11 beta-glucuronidase (DNPZ_M11_GLCAASE)
   Donepezil Metabolite M11 + H2O -> 6-O-Desmethyldonepezil + D-glucuronate  (cytosol)
   Genes: 765073.3.1218_56.peg

70. Donepezil Metabolite M12 beta-glucuronidase (DNPZ_M12_GLCAASE)
   Donepezil Metabolite M12 + H2O -> 5-O-Desmethyl Donepezil + D-glucuronate  (cytosol)
   Genes: 765073.3.1218_56.peg

71. Donepezil Metabolite M13 beta-glucuronidase (DNPZ_M13_GLCAASE)
   Donepezil Metabolite M13 + H2O -> Donepezil Metabolite M9 + D-glucuronate  (cytosol)
   Genes: 765073.3.1218_56.peg

72. Donepezil Metabolite M14 beta-glucuronidase (DNPZ_M14_GLCAASE)
   Donepezil Metabolite M14 + H2O -> Donepezil Metabolite M9 + D-glucuronate  (cytosol)
   Genes: 765073.3.1218_56.peg

73. Etravarine Dihydroxylated Glucuronide beta-glucuronidase (DOH_ETR_GLC_GLCAASE)
   Etravarine Dihydroxylated Glucuronide + H2O -> Etravarine Dihydroxylated (M4, M5, M6) + D-glucuronate + H+  (cytosol)
   Genes: 765073.3.1218_56.peg

74. Dihydroxyvoriconazole Glucuronide beta-glucuronidase (DOH_VCZ_GLC_GLCAASE)
   Dihydroxyvoriconazole Glucuronide + H2O -> Dihydroxyvoriconazole + D-glucuronate + H+  (cytosol)
   Genes: 765073.3.1218_56.peg

75. Dextrorphan O-Glucuronide beta-glucuronidase (DXO_GLC_GLCAASE)
   Dextrorphan O-Glucuronide + H2O -> Dextrorphan + D-glucuronate + H+  (cytosol)
   Genes: 765073.3.1218_56.peg

76. Efavirenz Glucuronide beta-glucuronidase (EFV_GLC_GLCAASE)
   Efavirenz Glucuronide + H2O -> Efavirenz + D-glucuronate + H+  (cytosol)
   Genes: 765073.3.1218_56.peg

77. Eltrombopag Glucuronide (M2) beta-glucuronidase (ELTR_GLC_GLCAASE)
   Eltrombopag Glucuronide (M2) + H2O -> Eltrombopag + D-glucuronate + H+  (cytosol)
   Genes: 765073.3.1218_56.peg

78. Eltrombopag M4 (Glucuronide Conjugate) beta-glucuronidase (ELTR_M4_GLCAASE)
   Eltrombopag M4 (Glucuronide Conjugate) + H2O -> D-glucuronate + H+ + Sb_Y (Intermediate Of M4)  (cytosol)
   Genes: 765073.3.1218_56.peg

79. Estradiol-17-glucuronide beta-glucuronidase (ESTRADIOLGLC_GLCAASE)
   17beta-estradiol 3-glucosiduronic acid + H2O -> Estradiol c + D-glucuronate + H+  (cytosol)
   Genes: 765073.3.1218_56.peg

80. Estriol-16-glucuronide beta-glucuronidase (ESTRIOLGLC_GLCAASE)
   16-Glucuronide-estriol + H2O -> Estriol c + D-glucuronate + H+  (cytosol)
   Genes: 765073.3.1218_56.peg

81. Estrone-3-glucuronide beta-glucuronidase (ESTRONEGLC_GLCAASE)
   estrone 3-glucosiduronic acid + H2O -> Estrone cytosol + D-glucuronate + H+  (cytosol)
   Genes: 765073.3.1218_56.peg

82. Ezetimibe Glucuronide beta-glucuronidase (EZTMB_GLC_GLCAASE)
   Ezetimibe Glucuronide + H2O -> Ezetimibe + D-glucuronate  (cytosol)
   Genes: 765073.3.1218_56.peg

83. fluvstatin-glucuronide beta-glucuronidase (FVSGLUC_GLCAASE)
   fluvstatin-glucuronide + H2O -> fluvastatin + D-glucuronate  (cytosol)
   Genes: 765073.3.1218_56.peg

84. des-isopropyl-dihydro-fluvastatin-tetranor-glucuronide beta-glucuronidase (FVSTETGLU_GLCAASE)
   des-isopropyl-dihydro-fluvastatin-tetranor-glucuronide + H2O -> des-isopropyl-dihydro-fluvastatin-tetranor + D-glucuronate  (cytosol)
   Genes: 765073.3.1218_56.peg

85. Galantamine Glucuronide beta-glucuronidase (GLTMN_GLC_GLCAASE)
   Galantamine Glucuronide + H2O -> D-glucuronate + Galantamine  (cytosol)
   Genes: 765073.3.1218_56.peg

86. Gemfibrozil 1-O-Beta-Glucuronide beta-glucuronidase (GMFL_GLC_GLCAASE)
   Gemfibrozil 1-O-Beta-Glucuronide + H2O -> D-glucuronate + Gemfibrozil + H+  (cytosol)
   Genes: 765073.3.1218_56.peg

87. M3 Glucuronide beta-glucuronidase (GMFL_MIII_GLC_GLCAASE)
   M3 Glucuronide + H2O -> D-glucuronate + Gemfibrozil M3 (Benzoic Acid Metabolite) + H+  (cytosol)
   Genes: 765073.3.1218_56.peg

88. M2 Glucuronide beta-glucuronidase (GMFL_MII_GLC_GLCAASE)
   M2 Glucuronide + H2O -> D-glucuronate + Gemfibrozil M2 (Benzyl Alcohol Metabolite) + H+  (cytosol)
   Genes: 765073.3.1218_56.peg

89. M1 Glucuronide beta-glucuronidase (GMFL_MI_GLC_GLCAASE)
   M1 Glucuronide + H2O -> D-glucuronate + Gemfibrozil M1 (4-Ring Hydroxylated Metabolite) + H+  (cytosol)
   Genes: 765073.3.1218_56.peg

90. glucuronide-thiomethyl-acetaminophen conjugate beta-glucuronidase (GTACMP_GLCAASE)
   glucuronide-thiomethyl-acetaminophen conjugate + H2O -> D-glucuronate + thiomethyl-conjugate-acetaminophen  (cytosol)
   Genes: 765073.3.1218_56.peg

91. Hesperetin 3 7-Diglucuronide beta-glucuronidase (HST_37_DIGLC_GLCAASE)
   H2O + Hesperetin 3,7-Diglucuronide -> D-glucuronate + Hesperetin 7-O-Glucuronide (Aglycone Of Hesperidin)  (cytosol)
   Genes: 765073.3.1218_56.peg

92. Hesperetin 7-O-Glucuronide (Aglycone Of Hesperidin) beta-glucuronidase (HST_7_GLC_GLCAASE)
   H2O + Hesperetin 7-O-Glucuronide (Aglycone Of Hesperidin) -> D-glucuronate + Hesperetin  (cytosol)
   Genes: 765073.3.1218_56.peg

93. Hesperetin 3 7-Diglucuronide beta-glucuronidase (HST_37_DIGLC_GLCAASE2)
   H2O + Hesperetin 3,7-Diglucuronide -> D-glucuronate + Hesperetin 3-O-Glucuronide (Aglycone Of Hesperidin)  (cytosol)
   Genes: 765073.3.1218_56.peg

94. Hesperetin 3-O-Glucuronide (Aglycone Of Hesperidin) beta-glucuronidase (HST_3_GLC_GLCAASE)
   H2O + Hesperetin 3-O-Glucuronide (Aglycone Of Hesperidin) -> D-glucuronate + Hesperetin  (cytosol)
   Genes: 765073.3.1218_56.peg

95. Hesperetin 3-O-Glucuronide 7-Sulfate beta-glucuronidase (HST_3GLC_7S_GLCAASE)
   H2O + Hesperetin 3-O-Glucuronide 7-Sulfate -> D-glucuronate + H+ + Hesperetin 7-O-Sulfate  (cytosol)
   Genes: 765073.3.1218_56.peg

96. Hesperetin 7-O-Glucuronide 3-Sulfate beta-glucuronidase (HST_7GLC_3S_GLCAASE)
   H2O + Hesperetin 7-O-Glucuronide 3-Sulfate -> D-glucuronate + H+ + Hesperetin 3-O-Sulfate  (cytosol)
   Genes: 765073.3.1218_56.peg

97. ibuprofen acyl glucuronide beta-glucuronidase (IBUPGLUC_GLCAASE)
   H2O + ibuprofen acyl glucuronide -> D-glucuronate + H+ + ibuprofen-S  (cytosol)
   Genes: 765073.3.1218_56.peg

98. Indomethacin Glucuronide beta-glucuronidase (IMN_GLC_GLCAASE)
   H2O + Indomethacin Glucuronide -> D-glucuronate + H+ + Indomethacin  (cytosol)
   Genes: 765073.3.1218_56.peg

99. Indanyl Glucuronide M1 beta-glucuronidase (INV_M1_GLCAASE)
   H2O + Indanyl Glucuronide M1 -> D-glucuronate + H+ + Indinavir  (cytosol)
   Genes: 765073.3.1218_56.peg

100. Isosorbide 5-Mononitrate 2-Beta-D-Glucuronide beta-glucuronidase (ISOSORBIDE_5MN_GLC_GLCAASE)
   H2O + Isosorbide 5-Mononitrate 2-Beta-D-Glucuronide -> D-glucuronate + Isosorbide 5-Mononitrate  (cytosol)
   Genes: 765073.3.1218_56.peg

101. Ketoprofen Glucuronide beta-glucuronidase (KPROFEN_GLC_GLCAASE)
   H2O + Ketoprofen Glucuronide -> D-glucuronate + H+ + Ketoprofen (2-(3-Benzoylphenyl)Propionic Acid)  (cytosol)
   Genes: 765073.3.1218_56.peg

102. Losartan-N1-glucuronide beta-glucuronidase (LSTN1GLUC_GLCAASE)
   H2O + Losartan-N1-glucuronide -> D-glucuronate + H+ + Losartan  (cytosol)
   Genes: 765073.3.1218_56.peg

103. Losartan-M4 (glucuronide derivative) beta-glucuronidase (LSTNM4_GLCAASE)
   H2O + Losartan-M4 (glucuronide derivative) -> D-glucuronate + H+ + Losartan-E3174/ losartan-M6  (cytosol)
   Genes: 765073.3.1218_56.peg

104. Losartan-N2-glucuronide / Losartan-M7 beta-glucuronidase (LSTNM7_GLCAASE)
   H2O + Losartan-N2-glucuronide / Losartan-M7 -> D-glucuronate + H+ + Losartan  (cytosol)
   Genes: 765073.3.1218_56.peg

105. Midazolam-glucuronide beta-glucuronidase (MDZGLC_GLCAASE)
   H2O + Midazolam-Glucuronide -> D-glucuronate + H+ + Midazolam  (cytosol)
   Genes: 765073.3.1218_56.peg

106. Midazolam Glucuronide beta-glucuronidase (MDZ_GLC_GLCAASE)
   H2O + Midazolam Glucuronide -> D-glucuronate + Midazolam  (cytosol)
   Genes: 765073.3.1218_56.peg

107. Misonidazole Glucuronide beta-glucuronidase (MISO_GLC_GLCAASE)
   H2O + Misonidazole Glucuronide -> D-glucuronate + Misonidazole  (cytosol)
   Genes: 765073.3.1218_56.peg

108. Morphine 3-Glucuronide beta-glucuronidase (MRPHN_3GLC_GLCAASE)
   H2O + Morphine 3-Glucuronide -> D-glucuronate + H+ + Morphine  (cytosol)
   Genes: 765073.3.1218_56.peg

109. Morphine 6-Glucuronide beta-glucuronidase (MRPHN_6GLC_GLCAASE)
   H2O + Morphine 6-Glucuronide -> D-glucuronate + H+ + Morphine  (cytosol)
   Genes: 765073.3.1218_56.peg

110. Metronidazole Beta-D-Glucuronide beta-glucuronidase (MTZ_GLC_GLCAASE)
   H2O + Metronidazole Beta-D-Glucuronide -> D-glucuronate + Metronidazole  (cytosol)
   Genes: 765073.3.1218_56.peg

111. Nisoldipine (M5) Glucuronide beta-glucuronidase (NSLDP_M5_GLC_GLCAASE)
   H2O + Nisoldipine (M5) Glucuronide -> D-glucuronate + H+ + Nisoldipine (M5)  (cytosol)
   Genes: 765073.3.1218_56.peg

112. Norverapamil Glucuronide beta-glucuronidase (NVERP_GLC_GLCAASE)
   H2O + H+ + Norverapamil Glucuronide -> D-glucuronate + Norverapamil  (cytosol)
   Genes: 765073.3.1218_56.peg

113. N-Hydroxylated Phenacetin Glucuronide beta-glucuronidase (N_OH_PHTN_GLC_GLCAASE)
   N-Hydroxylated Phenacetin Glucuronide + H2O -> N-Hydroxylated Phenacetin + D-glucuronate  (cytosol)
   Genes: 765073.3.1218_56.peg

114. O-Desmethylepigalantamine Glucuronide beta-glucuronidase (ODSM_EGLTMN_GLC_GLCAASE)
   H2O + O-Desmethylepigalantamine Glucuronide -> D-glucuronate + O-Desmethylepigalantamine  (cytosol)
   Genes: 765073.3.1218_56.peg

115. O-Desmethylgalantamine Glucuronide beta-glucuronidase (ODSM_GLTMN_GLC_GLCAASE)
   H2O + O-Desmethylgalantamine Glucuronide -> D-glucuronate + O-Desmethylgalantamine  (cytosol)
   Genes: 765073.3.1218_56.peg

116. Etravarine Monohydroxylated Glucuronide (M7) beta-glucuronidase (OH_ETR_GLC_GLCAASE)
   H2O + Etravarine Monohydroxylated Glucuronide (M7) -> D-glucuronate + H+ + Etravarine Monohydroxylated (M1, M2, M3)  (cytosol)
   Genes: 765073.3.1218_56.peg

117. Phenobarbital O-Glucuronide beta-glucuronidase (OH_PBL_GLC_GLCAASE)
   H2O + Phenobarbital O-Glucuronide -> D-glucuronate + P-Hydroxyphenobarbital  (cytosol)
   Genes: 765073.3.1218_56.peg

118. 3-(3-Hydroxyphenyl)Propionate Glucuronide beta-glucuronidase (PHPPA_GLC_GLCAASE)
   H2O + 3-(3-Hydroxyphenyl)Propionate Glucuronide -> D-glucuronate + p-hydroxyphenylpropionic acid  (cytosol)
   Genes: 765073.3.1218_56.peg

119. Phenacetin Glucuronide beta-glucuronidase (PHTN_GLC_GLCAASE)
   H2O + Phenacetin Glucuronide -> N-Hydroxylated Phenacetin + D-glucuronate  (cytosol)
   Genes: 765073.3.1218_56.peg

120. Probenecid Acyl Beta-D-Glucuronide beta-glucuronidase (PROB_GLC_GLCAASE)
   H2O + Probenecid Acyl Beta-D-Glucuronide -> D-glucuronate + H+ + Probenecid  (cytosol)
   Genes: 765073.3.1218_56.peg

121. Prontosil Glucuronide beta-glucuronidase (PRONT_GLC_GLCAASE)
   H2O + Prontosil Glucuronide -> D-glucuronate + Prontosil  (cytosol)
   Genes: 765073.3.1218_56.peg

122. Propranolol Glucuronide beta-glucuronidase (PROPL_GLC_GLCAASE)
   H2O + Propranolol Glucuronide -> D-glucuronate + Propranolol  (cytosol)
   Genes: 765073.3.1218_56.peg

123. Paroxetine Mii Glucuronide beta-glucuronidase (PRX_MII_GLC_GLCAASE)
   H2O + Paroxetine Mii Glucuronide -> D-glucuronate + H+ + Paroxetine Mii  (cytosol)
   Genes: 765073.3.1218_56.peg

124. Paroxetine Mi Glucuronide beta-glucuronidase (PRX_MI_GLC_GLCAASE)
   H2O + Paroxetine Mi Glucuronide -> D-glucuronate + H+ + Paroxetine Mi  (cytosol)
   Genes: 765073.3.1218_56.peg

125. pitavastatin-glucuronide beta-glucuronidase (PTVSTGLUC_GLCAASE)
   2 H2O + pitavastatin-glucuronide -> 2 D-glucuronate + 2 H+ + pitavastatin  (cytosol)
   Genes: 765073.3.1218_56.peg

126. pravastatin glucuronide beta-glucuronidase (PVSGLUC_GLCAASE)
   H2O + pravastatin glucuronide -> D-glucuronate + pravastatin  (cytosol)
   Genes: 765073.3.1218_56.peg

127. Lactam N-Glucuronide Of R406 beta-glucuronidase (R406_GLC_GLCAASE)
   H2O + Lactam N-Glucuronide Of R406 -> D-glucuronate + H+ + R406  (cytosol)
   Genes: 765073.3.1218_56.peg

128. Glucuronide R529 beta-glucuronidase (R529_GLC_GLCAASE)
   H2O + Glucuronide R529 -> D-glucuronate + H+ + R529  (cytosol)
   Genes: 765073.3.1218_56.peg

129. Regorafenib-glucuronide beta-glucuronidase (REGFNB_GLC_GLCAASE)
   H2O + regorafenib-N-ß-glucuronide -> D-glucuronate + H+ + Regorafenib  (cytosol)
   Genes: 765073.3.1218_56.peg

130. Repaglinide Acyl-Beta-D-Glucuronide beta-glucuronidase (REP_GLC_GLCAASE)
   H2O + Repaglinide Acyl-Beta-D-Glucuronide -> D-glucuronate + H+ + Repaglinide  (cytosol)
   Genes: 765073.3.1218_56.peg

131. SKF 104557 Carbamyl Glucuronide beta-glucuronidase (RPN_104557_CB_GLC_GLCAASE)
   H2O + SKF 104557 Carbamyl Glucuronide -> CO2 + D-glucuronate + H+ + SKF 104557 (N-Despropyl Ropinirole)  (cytosol)
   Genes: 765073.3.1218_56.peg

132. SKF 96990 Glucuronide beta-glucuronidase (RPN_96990_GLC_GLCAASE)
   H2O + SKF 96990 Glucuronide -> D-glucuronate + SKF 96990  (cytosol)
   Genes: 765073.3.1218_56.peg

133. SKF 89124 Glucuronide beta-glucuronidase (RPN_OH_GLC_GLCAASE)
   H2O + SKF 89124 Glucuronide -> D-glucuronate + Hydroxy Ropinirole  (cytosol)
   Genes: 765073.3.1218_56.peg

134. rosuvastatin-glucuronide beta-glucuronidase (RSVGLUC_GLCAASE)
   2 H2O + rosuvastatin-glucuronide -> 2 D-glucuronate + 2 H+ + rosuvastatin  (cytosol)
   Genes: 765073.3.1218_56.peg

135. R-6-Hydroxywarfarin Glucuronate beta-glucuronidase (R_6OH_WARF_GLC_GLCAASE)
   R-6-Hydroxywarfarin Glucuronate + H2O -> R-6-Hydroxywarfarin + D-glucuronate + 2 H+  (cytosol)
   Genes: 765073.3.1218_56.peg

136. R-7-Hydroxy Warfarin Glucuronate beta-glucuronidase (R_7OH_WARF_GLC_GLCAASE)
   R-7-Hydroxy Warfarin Glucuronate + H2O -> R-7-Hydroxywarfarin + D-glucuronate + 2 H+  (cytosol)
   Genes: 765073.3.1218_56.peg

137. R-8-Hydroxywarfarin Glucuronate beta-glucuronidase (R_8OH_WARF_GLC_GLCAASE)
   R-8-Hydroxywarfarin Glucuronate + H2O -> R-8-Hydroxywarfarin + D-glucuronate + 2 H+  (cytosol)
   Genes: 765073.3.1218_56.peg

138. SCH 488128 beta-glucuronidase (SCH_488128_GLCAASE)
   H2O + SCH 488128 -> Ezetimibe + D-glucuronate  (cytosol)
   Genes: 765073.3.1218_56.peg

139. SCH 57871 Glucuronide beta-glucuronidase (SCH_57871_GLC_GLCAASE)
   H2O + SCH 57871 Glucuronide -> D-glucuronate + SCH 57871  (cytosol)
   Genes: 765073.3.1218_56.peg

140. Nw 1689 Acyl Glucuronide beta-glucuronidase (SFND_1689_GLC_GLCAASE)
   H2O + Nw 1689 Acyl Glucuronide -> D-glucuronate + H+ + Nw 1689 (N-Dealkylated Safinamide)  (cytosol)
   Genes: 765073.3.1218_56.peg

141. Sulfathiazole Glucuronide beta-glucuronidase (SFTZ_GLC_GLCAASE)
   H2O + Sulfathiazole Glucuronide -> D-glucuronate + Sulfathiazole  (cytosol)
   Genes: 765073.3.1218_56.peg

142. simvastatin-acyl-glucuronide beta-glucuronidase (SIMVGLUC_GLCAASE)
   H2O + simvastatin-acyl-glucuronide -> D-glucuronate + H+ + simvastatin dihydroxy acid form  (cytosol)
   Genes: 765073.3.1218_56.peg

143. 2-Sulfamoylacetylphenol Glucuronide beta-glucuronidase (SMAP_GLC_GLCAASE)
   H2O + 2-Sulfamoylacetylphenol Glucuronide -> D-glucuronate + H+ + 2-Sulfamoylacetylphenol  (cytosol)
   Genes: 765073.3.1218_56.peg

144. SN38 glucuronide beta-glucuronidase (SN38G_GLCAASE)
   H2O + SN38 glucuronide -> D-glucuronate + H+ + SN-38  (cytosol)
   Genes: 765073.3.1218_56.peg

145. Sulfinpyrazone Glucuronide beta-glucuronidase (SPZ_GLC_GLCAASE)
   H2O + Sulfinpyrazone Glucuronide -> D-glucuronate + Sulfinpyrazone  (cytosol)
   Genes: 765073.3.1218_56.peg

146. Sulfinpyrazone Sulfone Glucuronide beta-glucuronidase (SPZ_SFN_GLC_GLCAASE)
   H2O + Sulfinpyrazone Sulfone Glucuronide -> D-glucuronate + Sulfinpyrazone Sulfone  (cytosol)
   Genes: 765073.3.1218_56.peg

147. Sitagliptin M3 (Ether Glucuronide Conjugate Of A Hydroxylated Derivative) beta-glucuronidase (STG_M3_GLCAASE)
   H2O + Sitagliptin M3 (Ether Glucuronide Conjugate Of A Hydroxylated Derivative) -> D-glucuronate + Sitagliptin  (cytosol)
   Genes: 765073.3.1218_56.peg

148. Sitagliptin M4 (N-Carbomyl Glucuronide Conjugate) beta-glucuronidase (STG_M4_GLCAASE)
   H2O + H+ + Sitagliptin M4 (N-Carbomyl Glucuronide Conjugate) -> CO2 + D-glucuronate + Sitagliptin  (cytosol)
   Genes: 765073.3.1218_56.peg

149. S-4-Hydroxywarfarin Glucuronate beta-glucuronidase (S_4OH_WARF_GLC_GLCAASE)
   S-4-Hydroxywarfarin Glucuronate + H2O -> S-4-Hydroxywarfarin + D-glucuronate + 2 H+  (cytosol)
   Genes: 765073.3.1218_56.peg

150. S-6-Hydroxywarfarin Glucuronate beta-glucuronidase (S_6OH_WARF_GLC_GLCAASE)
   S-6-Hydroxywarfarin Glucuronate + H2O -> S-6-Hydroxywarfarin + D-glucuronate + 2 H+  (cytosol)
   Genes: 765073.3.1218_56.peg

151. N-(2-Methyl-3-Chlorophenyl)-Anthranilic Acid beta-glucuronidase (TAT_GLCAASE)
   H2O + N-(2-Methyl-3-Chlorophenyl)-Anthranilic Acid -> D-glucuronate + H+ + Tolfenamic Acid  (cytosol)
   Genes: 765073.3.1218_56.peg

152. Troglitazone Glucuronide beta-glucuronidase (TGZ_GLC_GLCAASE)
   H2O + Troglitazone Glucuronide -> D-glucuronate + Troglitazone  (cytosol)
   Genes: 765073.3.1218_56.peg

153. N-(2-Hydroxymethyl-3-Chlorophenyl)-Anthranilic Acid beta-glucuronidase (TLF_A_M1_GLCAASE)
   H2O + N-(2-Hydroxymethyl-3-Chlorophenyl)-Anthranilic Acid -> D-glucuronate + H+ + Tolfenamic Acid 2  (cytosol)
   Genes: 765073.3.1218_56.peg

154. N-(2-Hydroxymethyl-3-Chloro-4-Hydroxyphenyl)-Anthranilic Acid beta-glucuronidase (TLF_A_M2_GLCAASE)
   H2O + N-(2-Hydroxymethyl-3-Chloro-4-Hydroxyphenyl)-Anthranilic Acid -> D-glucuronate + H+ + Tolfenamic Acid 2A  (cytosol)
   Genes: 765073.3.1218_56.peg

155. N-(2-Formyl-3-Chlorophenyl) Anthranilic Acid beta-glucuronidase (TLF_A_M3_GLCAASE)
   H2O + N-(2-Formyl-3-Chlorophenyl) Anthranilic Acid -> D-glucuronate + H+ + Tolfenamic Acid 3  (cytosol)
   Genes: 765073.3.1218_56.peg

156. Tolfenamic Acid M4A beta-glucuronidase (TLF_A_M4A_GLCAASE)
   H2O + Tolfenamic Acid M4A -> D-glucuronate + H+ + Tolfenamic Acid 1A  (cytosol)
   Genes: 765073.3.1218_56.peg

157. N-(2-Methyl-3- Chloro-4-Hydroxyphenyl)-Anthranilic Acid beta-glucuronidase (TLF_A_M4_GLCAASE)
   H2O + N-(2-Methyl-3- Chloro-4-Hydroxyphenyl)-Anthranilic Acid -> D-glucuronate + H+ + Tolfenamic Acid 1A  (cytosol)
   Genes: 765073.3.1218_56.peg

158. Tolfenamic Acid M5A beta-glucuronidase (TLF_A_M5A_GLCAASE)
   H2O + Tolfenamic Acid M5A -> D-glucuronate + Tolfenamic Acid 1B  (cytosol)
   Genes: 765073.3.1218_56.peg

159. Tolfenamic Acid M5B beta-glucuronidase (TLF_A_M5B_GLCAASE)
   H2O + Tolfenamic Acid M5B -> D-glucuronate + N-(2-Methyl-3-Chloro-5-Hydroxyphenyl)-Anthranilic Acid  (cytosol)
   Genes: 765073.3.1218_56.peg

160. N-(2-Methyl-3-Chloro-5-Hydroxyphenyl)-Anthranilic Acid beta-glucuronidase (TLF_A_M5_GLCAASE)
   H2O + N-(2-Methyl-3-Chloro-5-Hydroxyphenyl)-Anthranilic Acid -> D-glucuronate + H+ + Tolfenamic Acid 1B  (cytosol)
   Genes: 765073.3.1218_56.peg

161. N-(2-Carboxy-3-Chlorophenyl)-Anthranilic Acid beta-glucuronidase (TLF_A_M6_GLCAASE)
   H2O + N-(2-Carboxy-3-Chlorophenyl)-Anthranilic Acid -> D-glucuronate + H+ + Tolfenamic Acid 4  (cytosol)
   Genes: 765073.3.1218_56.peg

162. N-(2-Methyl-3-Chloro-4-Metoxyphenyl)-Anthranilic Acid beta-glucuronidase (TLF_A_M9_GLCAASE)
   H2O + N-(2-Methyl-3-Chloro-4-Metoxyphenyl)-Anthranilic Acid -> D-glucuronate + H+ + Tolfenamic Acid 1X  (cytosol)
   Genes: 765073.3.1218_56.peg

163. Telmisartan Glucuronide beta-glucuronidase (TLMS_GLC_GLCAASE)
   H2O + Telmisartan Glucuronide -> D-glucuronate + H+ + Telmisartan  (cytosol)
   Genes: 765073.3.1218_56.peg

164. Tolcapone N-Acetyl Amino Glucuronide beta-glucuronidase (TOLCP_AC_GLC_GLCAASE)
   H2O + Tolcapone N-Acetyl Amino Glucuronide -> D-glucuronate + Tolcapone N-Acetyl Amino Metabolite  (cytosol)
   Genes: 765073.3.1218_56.peg

165. Tolcapone Amine Glucuronide beta-glucuronidase (TOLCP_AM_GLC_GLCAASE)
   H2O + Tolcapone Amine Glucuronide -> D-glucuronate + Tolcapone Amine Derivative  (cytosol)
   Genes: 765073.3.1218_56.peg

166. Tolcapone 3-Beta-D-Glucuronide beta-glucuronidase (TOLCP_GLC_GLCAASE)
   H2O + Tolcapone 3-Beta-D-Glucuronide -> D-glucuronate + Tolcapone  (cytosol)
   Genes: 765073.3.1218_56.peg

167. Tempol 1-O-Glucuronide And 4-O-Glucoside beta-glucuronidase (TPNO_1GLC_4G_GLCAASE)
   H2O + Tempol 1-O-Glucuronide And 4-O-Glucoside -> D-glucuronate + H+ + Tempol 4-O-Glucoside  (cytosol)
   Genes: 765073.3.1218_56.peg

168. Tempol 4-O-Glucuronide beta-glucuronidase (TPNO_4GLC_GLCAASE)
   H2O + Tempol 4-O-Glucuronide -> D-glucuronate + H+ + Tempol Hydroxylamine  (cytosol)
   Genes: 765073.3.1218_56.peg

169. thiomethyl-sulphoxide-acetaminophen-glucuronide beta-glucuronidase (TSACMGLUC_GLCAASE)
   H2O + thiomethyl-sulphoxide-acetaminophen-glucuronide -> D-glucuronate + thiomethyl-sulphoxide-conjugate-acetaminophen  (cytosol)
   Genes: 765073.3.1218_56.peg

170. Eltrombopag M3 (Glucuronide Conjugate) beta-glucuronidase (ELTR_M3_GLCAASE)
   2 S-Adenosyl-L-homocysteine + Eltrombopag M3 (Glucuronide Conjugate) + 4 H+ + 2 NADH -> 2 S-Adenosyl-L-methionine + D-glucuronate + 2 NAD+ + Sb-611855 (Intermediate Of M3)  (cytosol)
   Genes: 765073.3.1218_56.peg

171. glucuronide-conjugate of 3-methoxy-acetaminophen beta-glucuronidase (GLC3MEACP_GLCAASE)
   S-Adenosyl-L-methionine + glucuronide-conjugate of 3-methoxy-acetaminophen + H2O -> 3-methoxy-acetaminophen + S-Adenosyl-L-homocysteine + D-glucuronate + H+  (cytosol)
   Genes: 765073.3.1218_56.peg